One subsystem of AGORA2 Enterococcus faecalis T11, a genome-scale metabolic model of Enterococcus faecalis T11, version 2.01: 6 reactions and 5 genes.

reaction | equation | compartment | EC | gene rule | PMID
L-Glutamate 5-Semialdehyde Dehydratase (Spontaneous) | L-Glutamate 5-semialdehyde -> 1-Pyrroline-5-carboxylate + H2O + H+ | cytosol | - | - | -
Glycine Amidinotransferase, Cytosolic | L-arginine + Glycine <-> guanidinoacetic acid + Ornithine | cytosol | 2.1.4.1 | EFMG_RS09325 | -
ornithine carbamoyltransferase | Carbamoyl phosphate + Ornithine <-> L-citrulline + H+ + phosphate | cytosol | 2.1.3.3 | 565640.5.992_21.peg | -
L Citrulline N5 carbamoyldihydrolase | L-citrulline + H2O + 2 H+ -> CO2 + Ammonium + Ornithine | cytosol | - | WP_002365295.1 | -
Ornithine Decarboxylase | H+ + Ornithine -> CO2 + Putrescine | cytosol | 4.1.1.17 | EFMG_RS11265 or WP_002360386.1 | -
Spermidine Synthase | S-Adenosylmethioninamine + Putrescine -> 5-Methylthioadenosine + H+ + Spermidine | cytosol | 2.5.1.16 | - | -

Genes: WP_002365295.1, EFMG_RS09325, 565640.5.992_21.peg, EFMG_RS11265, WP_002360386.1

Subsystem: Urea cycle